Ac/N-end rule pathway in an organism or community that the file does not name
Subsystem of output_orthofinder_from_LF82 (PaulineGHG/aucomana), a genome-scale metabolic model of an organism or community that the file does not name. It holds 6 reactions and 1 gene.

1. Methionine aminopeptidase
   an N-terminal-L-methionyl-L-alanyl-[protein] + H2O => an N-terminal L-alanyl-[protein] + L-methionine  (cytosol)
   Genes: ECIAI1_0165

2. Methionine aminopeptidase
   an N-terminal-L-methionyl-L-cysteinyl-[protein] + H2O => an N-terminal L-cysteinyl-[protein] + L-methionine  (cytosol)
   Genes: ECIAI1_0165

3. Methionine aminopeptidase
   an N-terminal-L-methionyl-glycyl-[protein] + H2O => an N-terminal glycyl-[protein] + L-methionine  (cytosol)
   Genes: ECIAI1_0165

4. Methionine aminopeptidase
   an N-terminal-L-methionyl-L-seryl-[protein] + H2O => an N-terminal L-seryl-[protein] + L-methionine  (cytosol)
   Genes: ECIAI1_0165

5. Methionine aminopeptidase
   an N-terminal-L-methionyl-L-threonyl-[protein] + H2O => an N-terminal L-threonyl-[protein] + L-methionine  (cytosol)
   Genes: ECIAI1_0165

6. Methionine aminopeptidase
   an N-terminal-L-methionyl-L-valyl-[protein] + H2O => an N-terminal L-valyl-[protein] + L-methionine  (cytosol)
   Genes: ECIAI1_0165